AGORA2 Barnesiella intestinihominis YIT 11860: Aminosugar metabolism
Organism: Barnesiella intestinihominis YIT 11860
16 reactions and 21 genes.

- N-acetyl-D-galactosamine + ATP → N-Acetyl-D-galactosamine 6-phosphate + ADP + H+ in the cytosol. N-acetylgalactosamine kinase (6-phosphate) (EC 2.7.1.157), no gene assigned.
- N-Acetyl-D-galactosamine 6-phosphate + H2O → Acetate + D-galactosamine-6-phosphate in the cytosol. N-acetylgalactosamine-6-phosphate amidohydrolase (EC 3.5.1.25), no gene assigned.
- D-galactosamine-6-phosphate + H2O → Ammonium + D-Tagatose 6-phosphate in the cytosol. Galactosamine-6-phosphate deaminase, no gene assigned.
- N,N-diacetylchitobiose + H2O ⇌ 2 N-acetyl-D-glucosamine in the cytosol. Hexosaminidase (EC 3.2.1.52), encoded by g.27473.CDS.2752 or g.27473.CDS.2308 or g.27473.CDS.247 or g.27473.CDS.2965 or g.27473.CDS.740 or g.27473.CDS.132 or g.27473.CDS.710 or g.27473.CDS.801 or g.27473.CDS.2806 or g.27473.CDS.2498 or g.27473.CDS.2945. MetaNetX MNXR5635.
- N-acetyl-D-glucosamine ⇌ N-acetyl-D-mannosamine in the cytosol. N-Acetylglucosamine 2-Epimerase (EC 5.1.3.8), encoded by g.27473.CDS.270. KEGG R01207; MetaNetX MNXR95247.
- H2O + UDP-N-acetyl-alpha-D-glucosamine(2-) ⇌ N-acetyl-D-mannosamine + H+ + UDP in the cytosol. UDP-N-acetyl-D-glucosamine 2-epimerase (Hydrolysis) (EC 3.2.1.183, 5.1.3.14, 5.1.3.7), encoded by g.27473.CDS.908 or g.27473.CDS.1391. KEGG R00414; MetaNetX MNXR105025.
- N-acetyl-D-glucosamine + ATP → N-acetyl-D-glucosamine 6-phosphate(2-) + ADP + H+ in the cytosol. N-Acetylglucosamine Kinase (EC 2.7.1.59), no gene assigned. Rhea 17420; KEGG R01201; MetaNetX MNXR95249.
- N-acetyl-D-glucosamine 6-phosphate(2-) + H2O → Acetate + D-Glucosamine 6-phosphate in the cytosol. N-Acetylglucosamine-6-Phosphate Deacetylase (EC 3.5.1.25), no gene assigned. Rhea 22939; KEGG R02059; MetaNetX MNXR95528.
- D-Glucosamine 6-phosphate + H2O → D-Fructose 6-phosphate + Ammonium in the cytosol. Glucosamine-6-Phosphate Deaminase (EC 3.5.99.6), encoded by g.27473.CDS.2442 or g.27473.CDS.2551. Rhea 12175; KEGG R00765; MetaNetX MNXR99905.
- ATP + D-Glucosamine → ADP + D-Glucosamine 6-phosphate + H+ in the cytosol. Hexokinase (D-Glucosamine:ATP) (EC 2.7.1.1, 2.7.1.8), no gene assigned. Rhea 10951; KEGG R01961; MetaNetX MNXR100613.
- N-Acetyl-D-glucosamine 1-phosphate + H+ + UTP → Diphosphate + UDP-N-acetyl-alpha-D-glucosamine(2-) in the cytosol. UDP-N-Acetylglucosamine Diphosphorylase (EC 2.7.7.23), no gene assigned. MetaNetX MNXR105033.
- UDP-N-acetyl-alpha-D-glucosamine(2-) ⇌ UDP-N-acetyl-D-mannosamine in the cytosol. UDP-N-acetylglucosamine 2-epimerase (EC 5.1.3.14), encoded by g.27473.CDS.908 or g.27473.CDS.1391. MetaNetX MNXR55976.
- UDP-N-acetyl-D-mannosamine + Undecaprenyl diphospho N-acetyl-glucosamine ⇌ N-Acetyl-beta-D-mannosaminyl-1,4-N-acetyl-D- glucosaminyldiphosphoundecaprenol + H+ + UDP in the cytosol. beta-1,4-N-acetylmannosaminyltransferase (EC 2.4.1.187), encoded by g.27473.CDS.124. MetaNetX MNXR71097.
- UDP-N-acetyl-alpha-D-glucosamine(2-) ⇌ UDP-N-acetyl-D-galactosamine(2-) in the cytosol. UDP-N-Acetylglucosamine 4-Epimerase (EC 5.1.3.7), encoded by g.27473.CDS.2361. MetaNetX MNXR55978.
- (R)-3-Hydroxytetradecanoyl-[acyl-carrier protein] + UDP-N-acetyl-alpha-D-glucosamine(2-) ⇌ acyl carrier protein + UDP-3-O-(3-hydroxytetradecanoyl)-N-acetylglucosamine in the cytosol. UDP-N-acetylglucosamine acyltransferase (EC 2.3.1.129), encoded by g.27473.CDS.1558 or g.27473.CDS.1141. MetaNetX MNXR38095.
- Phosphoenolpyruvate + UDP-N-acetyl-alpha-D-glucosamine(2-) ⇌ phosphate + UDP-N-acetyl-3-O-(1-carboxyvinyl)-D-glucosamine in the cytosol. UDP-N-acetylglucosamine 1-carboxyvinyltransferase (EC 2.5.1.7), encoded by g.27473.CDS.1918. MetaNetX MNXR55980.